A KEGG organism pathway
Organism: Bdellovibrio sp. ZAP7 (Prokaryotes > Bacteria > Bdellovibrionota > Bdellovibrio)
Projected from a reference pathway through KEGG orthologs, so not all of it need apply to this organism.

Reaction sequence 1
1) L-Serine => O-Acetyl-L-serine. L-Serine + Acetyl-CoA <=> O-Acetyl-L-serine + CoA (R00586, EC 2.3.1.30). Catalysed by serine O-acetyltransferase: cysE (DOM22_03535).
2) O-Acetyl-L-serine + Hydrogen sulfide => L-Cysteine. O-Acetyl-L-serine + Hydrogen sulfide <=> L-Cysteine + Acetate (R00897, EC 2.5.1.47). Catalysed by cysteine synthase: cysK (DOM22_09430).

Further reactions
  Thiosulfate => Tetrathionate. 2 Thiosulfate + Decylubiquinone <=> Tetrathionate + Decylubiquinol (R07177, EC 1.8.5.2). Catalysed by thiosulfate dehydrogenase (quinone) large subunit: DOM22_02600, DOM22_06210.
  Thiosulfate => Sulfite. Thiosulfate + Cyanide ion <=> Sulfite + Thiocyanate (R01931, EC 2.8.1.1). Catalysed by thiosulfate/3-mercaptopyruvate sulfurtransferase: DOM22_12525.

The pathway described above: Sulfur metabolism - Bdellovibrio sp. ZAP7
KEGG pathway bdz00920
Class: Metabolism > Energy metabolism

Modules complete in this genome
  Cysteine biosynthesis, serine => cysteine (M00021)
